Organism: Homo sapiens
Category: Metabolic

Summary
A triglyceride (TG, triacylglycerol, TAG, or triacylglyceride) is an ester derived from glycerol and three fatty acids. Triglycerides are the main constituents of body fat in humans and other animals, as well as vegetable fat. They are also present in the blood to enable the bidirectional transference of adipose fat and blood glucose from the liver, and are a major component of human skin oils. (Wikipedia) De novo biosynthesis of triglycerides is also known as the phosphatidic acid pathway, and it is mainly associated with the liver and adipose tissue. All membrane-localized enzymes are coloured dark green in the image. First, dihydroxyacetone phosphate (or glycerone phosphate) from glycolysis is used by the cytosolic enzyme glycerol-3-phosphate dehydrogenase [NAD(+)] to synthesize sn-glycerol 3-phosphate. Second, the mitochondrial outer membrane enzyme glycerol-3-phosphate acyltransferase esterifies an acyl-group to the sn-1 position of sn-glycerol 3-phosphate to form 1-acyl-sn-glycerol 3-phosphate (lysophosphatidic acid or LPA). The next three steps are localized to the endoplasmic reticulum membrane. The enzyme 1-acyl-sn-glycerol-3-phosphate acyltransferase converts LPA into phosphatidic acid (1,2-diacyl-sn-glycerol 3-phosphate) by esterifying an acyl-group to the sn-2 position of the glycerol backbone. Next, magnesium-dependent phosphatidate phosphatase catalyzes the conversion of phosphatidic acid into diacylglycerol. Last, the enzyme diacylglycerol O-acyltransferase synthesizes triacylglycerol from diacylglycerol and a fatty acyl-CoA.

Steps
1. NADH + Dihydroxyacetone phosphate + Hydrogen Ion => NAD + Glycerol 3-phosphate; enzyme: Glycerol-3-phosphate dehydrogenase [NAD(+)], cytoplasmic (GPD1)
2. Arachidonyl-CoA + Glycerol 3-phosphate => Coenzyme A + LPA(20:4(5Z,8Z,11Z,14Z)/0:0); enzyme: Glycerol-3-phosphate acyltransferase 1, mitochondrial (GPAM)
3. LPA(20:4(5Z,8Z,11Z,14Z)/0:0) + Erucoyl-CoA => Coenzyme A + PA(20:4(5Z,8Z,11Z,14Z)/22:1(13Z)); enzyme: 1-acyl-sn-glycerol-3-phosphate acyltransferase alpha (AGPAT1)
4. PA(20:4(5Z,8Z,11Z,14Z)/22:1(13Z)) + Water => DG(20:4(5Z,8Z,11Z,14Z)/22:1(13Z)/0:0) + Phosphate; enzyme: Phosphatidate phosphatase LPIN1 (LPIN1)
5. DG(20:4(5Z,8Z,11Z,14Z)/22:1(13Z)/0:0) + Arachidonyl-CoA => Coenzyme A + TG(20:4(5Z,8Z,11Z,14Z)/22:1(13Z)/20:4(5Z,8Z,11Z,14Z)); enzyme: Diacylglycerol O-acyltransferase 1 (DGAT1)

Linked pathways
Glycolysis via Dihydroxyacetone phosphate

Proteins
Glycerol-3-phosphate acyltransferase 1, mitochondrial (GPAM, Q9HCL2); Glycerol-3-phosphate dehydrogenase [NAD(+)], cytoplasmic (GPD1, P21695); 1-acyl-sn-glycerol-3-phosphate acyltransferase alpha (AGPAT1, Q99943); Diacylglycerol O-acyltransferase 1 (DGAT1, O75907); Phosphatidate phosphatase LPIN1 (LPIN1, Q14693)

Metabolites
Arachidonyl-CoA; Coenzyme A; DG(20:4(5Z,8Z,11Z,14Z)/22:1(13Z)/0:0); Dihydroxyacetone phosphate; Erucoyl-CoA; Glycerol 3-phosphate; Hydrogen Ion; LPA(20:4(5Z,8Z,11Z,14Z)/0:0); NAD; NADH; PA(20:4(5Z,8Z,11Z,14Z)/22:1(13Z)); Phosphate; TG(20:4(5Z,8Z,11Z,14Z)/22:1(13Z)/20:4(5Z,8Z,11Z,14Z)); Water

References
PMID 18238778, PMID 21873652, PMID 16214399, PMID 8944226, PMID 24549054, PMID 7772607, PMID 14702039, PMID 17974005

Pathway: De Novo Triacylglycerol Biosynthesis TG(20:4(5Z,8Z,11Z,14Z)/22:1(13Z)/20:4(5Z,8Z,11Z,14Z)) (SMP0024842, PW025717)